One subsystem of Path2Models BMID000000141306, a genome-scale metabolic model of Mycoplasma hominis (strain ATCC 23114 / NBRC 14850 / NCTC 10111 / PG21): 1 reaction and 1 gene.
The model assigns no subsystems; reactions are grouped by the KEGG pathway of their KEGG reaction, so a group may be only a fragment of its pathway. Arrows are two-way because the pipeline did not curate directions.

- sedoheptulose 7-phosphate(2-) + 1-deoxy-1-imino-D-erythrose 4-phosphate <-> 3-amino-3-deoxy-D-fructose 6-phosphate + D-ribose 5-phosphate in the intracellular. sedoheptulose-7-phosphate:D-glyceraldehyde-3-phosphate glycolaldehydetransferase (EC 2.2.1.-, 2.2.1.1), encoded by MHO_1770.

Subsystem: Biosynthesis of ansamycins